seed:Lactose and Galactose Uptake and Utilization in Escherichia coli K-12
Subsystem of Escherichia coli str. K-12 substr. MG1655 merged with RP_model_1_1 (brsynth/rptools), a genome-scale metabolic model of Escherichia coli K-12. It holds 6 reactions and 10 genes.
The model file names no subsystems; reactions are grouped by the subsystem or pathway that their identifiers have in BiGG, VMH, KEGG or MetaCyc, so a group may be only a fragment of its pathway.

- H2O + lactose => alpha-D-galactose + D-glucose in the periplasmic space. R33840A2C (EC 3.2.1.108, 3.2.1.23), encoded by BGLX_ECOLI.
- ATP + D-tagatofuranose 6-phosphate => H(+) + D-tagatofuranose 1,6-bisphosphate + ADP in the cytoplasm. R408A2A8E (EC 2.7.1.11, 2.7.1.144, 2.7.1.56), encoded by PFKA_ECOLI.
- D-tagatofuranose 1,6-bisphosphate <=> D-glyceraldehyde 3-phosphate + dihydroxyacetone phosphate in the cytoplasm. RBFB0CB66 (EC 4.1.2.40), encoded by (GATY_ECOLI and GATZ_ECOLI) or (KBAY_ECOLI and KBAZ_ECOLI).
- UDP-alpha-D-glucose <=> UDP-D-galactose in the cytoplasm. RB5B9000C (EC 5.1.3.2), encoded by GALE_ECOLI.
- H2O + lactose => alpha-D-galactose + D-glucose in the cytoplasm. RF674A578 (EC 3.2.1.108, 3.2.1.23), encoded by BGAL_ECOLI.
- H(+) + alpha-D-galactose 1-phosphate + ADP <=> ATP + alpha-D-galactose in the cytoplasm. RFD0BABE2 (EC 2.7.1.6), encoded by GAL1_ECOLI or WCAK_ECOLI.